AGORA2 Escherichia coli DEC10F: Vitamin B6 metabolism
Organism: Escherichia coli DEC10F
15 reactions and 20 genes.

reaction | equation | compartment | EC | gene rule | PMID
Erythrose 4-phosphate dehydrogenase | D-Erythrose 4-phosphate + H2O + NAD+ ⇌ 4-Phospho-D-erythronate + 2 H+ + NADH | cytosol | 1.2.1.72 | 868185.3.2266.peg | -
Erythronate 4-phosphate (4per) dehydrogenase | 4-Phospho-D-erythronate + NAD+ ⇌ H+ + NADH + 2-Oxo-3-hydroxy-4-phosphobutanoate | cytosol | 1.1.1.290 | 868185.3.3533_3.peg or 868185.3.4018_4.peg | -
O-Phospho-4-hydroxy-L-threonine:2-oxoglutarate aminotransferase | L-glutamate + 2-Oxo-3-hydroxy-4-phosphobutanoate ⇌ 2-Oxoglutarate + O-Phospho-4-hydroxy-L-threonine | cytosol | 2.6.1.52 | 868185.3.1499.peg | -
4-Hydroxy-L-threonine synthase | H2O + O-Phospho-4-hydroxy-L-threonine → 4-Hydroxy-L-threonine + phosphate | cytosol | 4.2.3.1 | WP_000781063.1 or BD14_RS25360 | -
NAD-dependent threonine 4-phosphate dehydrogenase | NAD+ + O-Phospho-4-hydroxy-L-threonine ⇌ 2-Amino-3-oxo-4-phosphonooxybutyrate + H+ + NADH | cytosol | 1.1.1.262 | 868185.3.323_6.peg | -
4-hydroxythreonine-4-phosphate dehydrogenase | 2-Amino-3-oxo-4-phosphonooxybutyrate + H+ → 3-Amino-2-oxopropyl phosphate + CO2 | cytosol | 1.1.1.262 | BD14_RS25105 or WP_000241259.1 | -
pyridoxine 5-phosphate synthase | 3-Amino-2-oxopropyl phosphate + 1-deoxy-D-xylulose 5-phosphate → 2 H2O + H+ + Pyridoxine 5-phosphate + phosphate | cytosol | 2.6.99.2 | 868185.3.3783.peg | -
Pyridoxine 5-Phosphate Oxidase | O2 + Pyridoxine 5-phosphate → Hydrogen peroxide + Pyridoxal 5-phosphate | cytosol | 1.4.3.5 | 868185.3.2473.peg | -
Pyridoxal 5-Phosphate Phosphatase | H2O + Pyridoxal 5-phosphate → phosphate + Pyridoxal | cytosol | 3.1.3.74 | 868185.3.1289_16.peg | -
Pyridoxal Kinase | ATP + Pyridoxal → ADP + H+ + Pyridoxal 5-phosphate | cytosol | 2.7.1.35 | 868185.3.2471_11.peg or 868185.3.3634_11.peg | -
pyridoxine 5-phosphate oxidase (anaerboic | NAD+ + Pyridoxine 5-phosphate → H+ + NADH + Pyridoxal 5-phosphate | cytosol | 1.4.3.5 | - | -
4-(phosphonooxy)threonine:NAD oxidoreductase | NAD+ + O-Phospho-4-hydroxy-L-threonine ⇌ 3-Amino-2-oxopropyl phosphate + CO2 + NADH | cytosol | - | BD14_RS25105 or WP_000241259.1 | -
Pyridoxamine Kinase | ATP + Pyridoxamine → ADP + H+ + Pyridoxamine 5-phosphate | cytosol | 2.7.1.35 | (WP_000789751.1 or BD14_RS15695 or BD14_RS10515) or (BD14_RS25365 or WP_000241660.1) | -
Pyridoxamine 5-Phosphate Oxidase | H2O + O2 + Pyridoxamine 5-phosphate → Hydrogen peroxide + Ammonium + Pyridoxal 5-phosphate | cytosol | 1.4.3.5 | BD14_RS15685 | -
Pyridoxine Kinase | ATP + Pyridoxine → ADP + H+ + Pyridoxine 5-phosphate | cytosol | 2.7.1.35 | (WP_000789751.1 or BD14_RS15695 or BD14_RS10515) or (WP_000241660.1 or BD14_RS25365) | -

Genes: WP_000781063.1, BD14_RS25360, BD14_RS25105, WP_000241259.1, 868185.3.2266.peg, 868185.3.1499.peg, 868185.3.2473.peg, 868185.3.3783.peg, 868185.3.3533_3.peg, 868185.3.4018_4.peg, 868185.3.323_6.peg, BD14_RS15685, WP_000789751.1, BD14_RS15695, BD14_RS10515, BD14_RS25365, WP_000241660.1, 868185.3.2471_11.peg, 868185.3.3634_11.peg, 868185.3.1289_16.peg